CH (cumbof/muODE): adeninyl adenosylcobamide biosynthesis from adenosylcobinamide-GDP
Organism: an organism or community that the file does not name
6 reactions and 2 genes.

reaction | equation | compartment | EC | gene rule | PMID
rxn02897_c0: Nicotinate-nucleotide:dimethylbenzimidazole phospho-D-ribosyltransferase | Nicotinate ribonucleotide + Dimethylbenzimidazole <=> H+ + Niacin + alpha-Ribazole 5'-phosphate | cytosol | 2.4.2.21 | CP036523_1_2152 | -
rxn03150_c0: alpha-ribazole 5-phosphate phosphatase | H2O + alpha-Ribazole 5'-phosphate => Phosphate + alpha-Ribazole | cytosol | 3.1.3.73 | - | -
rxn03538_c0: Adenosylcobalamin 5'-phosphate synthase | alpha-Ribazole + Adenosylcobinamide-GDP <=> H+ + GMP + Calomide | cytosol | 2.7.8.26 | CP036523_1_2150 | -
rxn10582_c0: Nicotinate-nucleotide 5-hydroxybenzimidazole phosphoribosyltransferase | Nicotinate ribonucleotide + 5-hydroxybenzimidazole => H+ + Niacin + N1-(5-Phospho-alpha-D-ribosyl)-5-hydroxybenzimidazole | cytosol | 2.4.2.21 | CP036523_1_2152 | -
rxn46006_c0: adenosylcobinamide-GDP ribazoletransferase | Adenosylcobinamide-GDP + N1-(5-Phospho-alpha-D-ribosyl)-5-hydroxybenzimidazole => H+ + GMP + Coalpha-[alpha-(5-hydroxybenzimidazolyl)]-Cobeta-adenosylcobamide 5'-phosphate | cytosol | 2.7.8.26 | CP036523_1_2150 | -
rxn48494_c0: adenosylcobalamin/?-ribazole phosphatase | H2O + Coalpha-[alpha-(5-hydroxybenzimidazolyl)]-Cobeta-adenosylcobamide 5'-phosphate => Phosphate + Coalpha-[alpha-(5-hydroxybenzimidazolyl)]-Cobeta-adenosylcobamide | cytosol | 3.1.3.73 | - | -